AGORA 1.03 Selenomonas ruminantium AC2024, a genome-scale metabolic model of Selenomonas ruminantium AC2024: subsystems with one or two reactions

Aminobenzoate degradation
- 4-hydroxybenzoate + H+ <=> CO2 + Phenol in the cytosol. 4 hydroxybenzoate carboxy lyase phenol forming, encoded by g.242786.CDS.2345.
- Benzamide + H2O => benzoate + Ammonium in the cytosol. Acylamide aminohydrolase, encoded by g.242786.CDS.313.

beta-Alanine metabolism
- 4-Aminobutanal + H2O + NAD+ => 4-Aminobutanoate + 2 H+ + NADH in the cytosol. Aminobutyraldehyde Dehydrogenase (EC 1.2.1.-, 1.2.1.19, 1.2.1.3), encoded by g.242786.CDS.1949.
- L-aspartate(1-) + H+ => beta-alanine + CO2 in the cytosol. Aspartate 1-Decarboxylase (EC 4.1.1.11, 4.1.1.15), encoded by g.242786.CDS.806 or (g.242786.CDS.2216 or g.242786.CDS.1641).

Glutathione metabolism
- L-cysteinylglycine + H2O => L-cysteine + Glycine in the cytosol. Alanyl Aminopeptidase (Cys-Gly) (EC 3.4.11.1, 3.4.11.2, 3.4.11.23), encoded by g.242786.CDS.999 or g.242786.CDS.1501 or g.242786.CDS.2066.

Benzoate degradation
- 2-Carboxy-2,5-dihydro-5-oxofuran-2-acetate + H+ => 5-Oxo-4,5-dihydrofuran-2-acetate + CO2 in the cytosol. 4-carboxymuconolactone decarboxylase (EC 4.1.1.44), encoded by g.242786.CDS.2084 or g.242786.CDS.1826.

Nucleotide sugar metabolism
- dTTP + D-Glucose 1-phosphate + H+ => dTDP-glucose(2-) + Diphosphate in the cytosol. Glucose-1-Phosphate Thymidylyltransferase (EC 2.7.7.24), encoded by g.242786.CDS.1783 or g.242786.CDS.1192 or g.242786.CDS.1015 or g.242786.CDS.1727.
- dTDP-glucose(2-) => dTDP-4-dehydro-6-deoxy-alpha-D-glucose(2-) + H2O in the cytosol. DTDPglucose 4, 6-Dehydratase (EC 4.2.1.46), encoded by g.242786.CDS.1357 or g.242786.CDS.1161 or g.242786.CDS.1025 or g.242786.CDS.656.

tRNA Charging
- L-Glutamyl-tRNA(Glu) + H+ + NADPH => L-Glutamate 1-semialdehyde + NADP+ + tRNA (Glu) in the cytosol. glutamyl-tRNA reductase (EC 1.2.1.70), encoded by g.242786.CDS.1790.
- ATP + L-glutamate(1-) + tRNA (Glu) => AMP + L-Glutamyl-tRNA(Glu) + Diphosphate in the cytosol. Glutamyl-tRNA synthetase (EC 6.1.1, 6.1.1.17, 6.1.1.24), encoded by g.242786.CDS.995.

Tetrahydrobiopterin metabolism
- GTP + H2O => 7,8-dihydroneopterin 3-triphosphate(4-) + Formate + H+ in the cytosol. GTP Cyclohydrolase I (EC 3.5.4.16), encoded by g.242786.CDS.655 or g.242786.CDS.970.

Miscellaneous
- CO2 + H2O <=> H+ + Bicarbonate in the cytosol. Carboxylic Acid Dissociation, encoded by g.242786.CDS.600.
- H2O + triphosphate(5-) => H+ + phosphate + Diphosphate in the cytosol. Inorganic Triphosphatase (EC 3.6.1.25), no gene assigned.

Taurine and hypotaurine metabolism
- L-cysteate(1-) + H+ => CO2 + Taurine in the cytosol. 3-Sulfoalanine Carboxy-Lyase (EC 4.1.1.15, 4.1.1.29), encoded by g.242786.CDS.2216 or g.242786.CDS.1641.

Butanoate metabolism
- D-Malate + NAD+ => CO2 + NADH + pyruvate in the cytosol. malate decarboxylating oxidoreductase (decarboxylating) (EC 1.1.1.83), encoded by g.242786.CDS.604 and g.242786.CDS.604.

Unassigned
- H+ + Oxaloacetate => CO2 + pyruvate in the cytosol. Oxaloacetate Decarboxylase (EC 1.1.1.38, 1.1.1.40, 4.1.1.3), encoded by g.242786.CDS.2177 or g.242786.CDS.2152.
- ATP + D-glycerate => 3-Phospho-D-glycerate + ADP + H+ in the cytosol. ATP:(R)-Glycerate 3-Phosphotransferase Ec:2.7.1.31, encoded by g.242786.CDS.431.

Oxidative phosphorylation
- H2O + Diphosphate => H+ + 2 phosphate in the cytosol. Inorganic Diphosphatase (EC 3.6.1.1), encoded by g.242786.CDS.935.

Carbon fixation in photosynthetic organisms
- H2O + Sedoheptulose 1,7-bisphosphate => phosphate + Sedoheptulose 7-phosphate in the cytosol. Sedoheptulose 1,7-bisphosphate 1-phosphohydrolase, encoded by g.242786.CDS.215 or g.242786.CDS.493 or g.242786.CDS.277 or g.242786.CDS.778.

Selenoamino acid metabolism
- Selenohomocysteine + L-serine => H2O + Selenocystathionine in the cytosol. Selanocystathionine Beta-Synthase (EC 4.2.1.22), encoded by g.242786.CDS.1706.

ROS detoxification
- Hydrogen peroxide + Reduced thioredoxin => 2 H2O + Oxidized thioredoxin in the cytosol. hydrogen peroxide reductase (thioredoxin) (EC 1.11.1.15, 1.11.1.16), encoded by g.242786.CDS.2483.